KBase model GCF_000730385.1: Phenylalanine metabolism
Organism: Alteromonas australica
6 reactions and 9 genes.
The model file names no subsystems; reactions are grouped by the subsystem or pathway that their identifiers have in BiGG, VMH, KEGG or MetaCyc, so a group may be only a fragment of its pathway.

- H2O + H+ + 2-Phenylacetamide ⇌ NH3 + PACT in the cytosol. 2-phenylacetamide amidohydrolase (EC 3.5.1.4), encoded by EP13_RS16965. KEGG R02540.
- O2 + L-Phenylalanine + Tetrahydrobiopterin → H2O + L-Tyrosine + Dihydrobiopterin in the cytosol. L-Phenylalanine,tetrahydrobiopterin:oxygen oxidoreductase (4-hydroxylating) (EC 1.14.16.1), encoded by phhA [EP13_RS05365]. KEGG R01795.
- NAD + 4 H+ + (3S)-3-Hydroxyadipyl-CoA ⇌ NADH + 3-Oxoadipyl-CoA in the cytosol. (S)-3-hydroxyacyl-CoA:NAD+ oxidoreductase (EC 1.1.1.157, 1.1.1.35), encoded by EP13_RS08370 and fadJ [EP13_RS06325] and fadB [EP13_RS02790] and EP13_RS08955. KEGG R06941.
- H2O + Oxopent-4-enoate → 4-Hydroxy-2-oxovalerate in the cytosol. 2-oxopent-4-enoate hydratase (EC 4.2.1.80), encoded by EP13_RS15395. KEGG R02601.
- 2-Oxoglutarate + L-Phenylalanine ⇌ L-Glutamate + Phenylpyruvate in the cytosol. L-Phenylalanine:2-oxoglutarate aminotransferase (EC 2.6.1.1, 2.6.1.5, 2.6.1.57), encoded by hisC [EP13_RS11965]. KEGG R00694.
- O2 + Phenylpyruvate → CO2 + 2-Hydroxyphenylacetate in the cytosol. Phenylpyruvate:oxygen oxidoreductase (hydroxylating,decarboxylating) (EC 1.13.11.27), encoded by hppD [EP13_RS07615]. KEGG R01372.

Genes: EP13_RS16965, hppD, phhA, EP13_RS08370, fadJ, fadB, EP13_RS08955, EP13_RS15395, hisC